Biotin metabolism in Saccharomyces cerevisiae S288C
Subsystem of tarmod (hongzhonglu/AlphaGEM), a genome-scale metabolic model of Saccharomyces cerevisiae S288C. It holds 5 reactions and 5 genes.

1. 8-amino-7-oxononanoate synthase
   H+ + L-alanine + pimeloyl-CoA → 8-amino-7-oxononanoate + CO2 + CoA  (cytosol)
   Evidence: PMID 16269718
   KEGG R03210; MetaNetX MNXR95854
   Note: model.S(601,77) curated (PR #222)

2. adenosylmethionine-8-amino-7-oxononanoate transaminase, EC 2.6.1.62
   8-amino-7-oxononanoate + S-adenosyl-L-methionine ⇌ 7,8-diaminononanoate + S-adenosyl-4-methylthio-2-oxobutanoate  (cytosol)
   Genes: Q5A975 or Q59ZF3
   KEGG R03231; MetaNetX MNXR95806

3. dethiobiotin synthase, EC 6.3.3.3
   7,8-diaminononanoate + ATP + CO2 ⇌ ADP + dethiobiotin + 3 H+ + phosphate  (cytosol)
   Genes: A0A1D8PS31
   KEGG R03182; MetaNetX MNXR97180

4. biotin synthase, EC 2.8.1.6
   dethiobiotin + polysulphur ⇌ biotin + 2 H+  (cytosol)
   Genes: A0A1D8PS33

5. biotin-[acetyl-CoA-carboxylase] ligase, EC 6.3.4.-, 6.3.4.10, 6.3.4.11, 6.3.4.15, 6.3.4.9
   ATP + biotin + H+ → biotinyl-5'-AMP + diphosphate  (cytosol)
   Genes: A0A1D8PUA1
   Evidence: PMID 9688262
   KEGG R01074; MetaNetX MNXR96208